Reactions with no subsystem in an organism or community that the file does not name (part 5 of 5)
Subsystem of Mergem of iBsu1103v2 translated to bigg (mergem v1.1.0) (felipeg210303/GEMcompare), a genome-scale metabolic model of an organism or community that the file does not name. It holds 889 reactions and 517 genes.

- 3 NADPH_C21H27N7O17P3 + 4 H+_H + Sulfite_HO3S => 3 H2O_H2O + 3 NADP_C21H26N7O17P3 + H2S_H2S in the cytosol. hydrogen-sulfideNADP+ oxidoreductase (EC 1.8.2.2), encoded by peg.3349 and peg.3350.
- 2 S-Adenosyl-L-methionine_C15H23N6O5S + 2 H2S_H2S + Protein N6-(octanoyl)lysine => 2 L-Methionine_C5H11NO2S + 2 5'-Deoxyadenosine_C10H13N5O3 + Protein N6-(lipoyl)lysine in the cytosol. protein N6-(octanoyl)lysine:sulfur sulfurtransferase (EC 2.8.1.8), encoded by peg.3239.
- H2O_H2O + ATP_C10H13N5O13P3 + L-Methionine_C5H11NO2S => Phosphate_HO4P + PPi_H2O7P2 + S-Adenosyl-L-methionine_C15H23N6O5S in the cytosol. ATPL-methione S-adenosyltransferase, encoded by peg.3058.
- S-Adenosyl-L-methionine_C15H23N6O5S + H+_H => CO2_CO2 + S-Adenosylmethioninamine_C14H24N6O3S in the cytosol. S-Adenosyl-L-methionine carboxy-lyase, encoded by peg.2904.
- Phosphate_HO4P + N-Ribosylnicotinamide_C11H15N2O5 <=> Nicotinamide_C6H6N2O + Ribose 1-phosphate in the cytosol. N-Ribosylnicotinamideorthophosphate ribosyltransferase (EC 2.4.2.1), encoded by peg.2354 or peg.1967.
- Cytosine_C4H5N3O + Ribose 1-phosphate => Phosphate_HO4P + H+_H + Cytidine_C9H13N3O5 in the cytosol. Cytidineorthophosphate alpha-D-ribosyltransferase (EC 2.4.2.2), encoded by peg.3945.
- 3 NADH_C21H27N7O14P2 + 5 H+_H + Nitrite_NO2 => 2 H2O_H2O + 3 NAD_C21H26N7O14P2 + NH3_H4N in the cytosol. ammonium-hydroxideNADP+ oxidoreductase (EC 1.7.1.4), encoded by peg.330 and peg.331 and peg.332 and peg.333.
- O2_O2 + hemeO_C49H56FeN4O5 <=> H2O_H2O + hemeA_C49H54FeN4O6 in the cytosol. Heme A synthase, encoded by peg.1489.
- 5 H2O_H2O + Dextrin_C36H62O31 => 6 D-Glucose_C6H12O6 in the cytosol. Maltodextrin glucosidase (dextrin), encoded by peg.3462.
- 2 H2O_H2O + Arabinan_C15H26O13 <=> 3 L-Arabinose in the cytosol. alpha-N-arabinofuranosidase (EC 3.2.1.55), encoded by peg.2875 or peg.2854.
- H2O_H2O + UDP-galactose_C15H22N2O17P2 => UMP_C9H12N2O9P + D-Galactose 1-phosphate in the cytosol. UDPgalactose pyrophosphohydrolase (EC 3.6.1.45), encoded by peg.3243.
- H2O_H2O + UDP-N-acetyl-D-galactosamine_C17H25N3O17P2 => UMP_C9H12N2O9P + N-Acetyl-D-galactosamine 1-phosphate in the cytosol. UDP-N-acetyl-D-galactosamine pyrophosphohydrolase (periplasm) (EC 3.6.1.45), encoded by peg.3243.
- H2O_H2O + Phosphatidylglycerophosphate ditetradecanoyl => Phosphate_HO4P + H+_H + Phosphatidylglycerol ditetradecanoyl in the cytosol. phosphatidylglycerol phosphate phosphatase (n-C14:0) (EC 3.1.3.27), encoded by GAPFILLING.
- NAD_C21H26N7O14P2 + Ethanol_C2H6O <=> NADH_C21H27N7O14P2 + H+_H + Acetaldehyde_C2H4O in the cytosol. EthanolNAD+ oxidoreductase (EC 1.1.1.1), encoded by peg.2704 or peg.1847 or peg.1032.
- deoxyribose-5-phosphate_C5H10O7P <=> Acetaldehyde_C2H4O + Glyceraldehyde3-phosphate_C3H6O6P in the cytosol. 2-Deoxy-D-ribose-5-phosphate acetaldehyde-lyase, encoded by peg.3947.
- H2O_H2O + NAD_C21H26N7O14P2 + Acetaldehyde_C2H4O <=> NADH_C21H27N7O14P2 + Acetate_C2H3O2 + 2 H+_H in the cytosol. AcetaldehydeNAD+ oxidoreductase (EC 1.2.1.5), encoded by peg.735 or peg.3801 or peg.1936 or peg.3888 or peg.3991.
- H2S2O3_O3S2 + O-Acetyl-L-serine_C5H9NO4 + trdrd_C6H9NO2R2S2 <=> Acetate_C2H3O2 + Sulfite_HO3S + L-Cysteine_C3H7NO2S + trdox_C6H7NO2R2S2 in the cytosol. cysteine synthase (Thiosulfate) (EC 4.2.99.8), encoded by peg.73 or peg.3000.
- H2O_H2O + N-acetyl-LL-2,6-diaminopimelate_C9H15N2O5 <=> Acetate_C2H3O2 + LL-2,6-Diaminopimelate_C7H14N2O4 in the cytosol. N6-Acetyl-LL-2,6-diaminoheptanedioate amidohydrolase (EC 3.5.1.47), encoded by peg.1421.
- H2O_H2O + N-Succinyl-L-2,6-diaminopimelate_C11H16N2O7 <=> Succinate_C4H4O4 + LL-2,6-Diaminopimelate_C7H14N2O4 in the cytosol. N-Succinyl-LL-2,6-diaminoheptanedioate amidohydrolase, encoded by peg.2932 or peg.3952.
- FAD_C27H31N9O15P2 + Succinate_C4H4O4 <=> Fumarate_C4H2O4 + FADH2_C27H33N9O15P2 in the cytosol. Succinate(acceptor) oxidoreductase, encoded by peg.2846 and peg.2847 and peg.2848.
- SAICAR_C13H16N4O12P <=> Fumarate_C4H2O4 + AICAR_C9H14N4O8P in the cytosol. 1-(5'-Phosphoribosyl)-5-amino-4-(N-succinocarboxamide)-imidazole, encoded by peg.645.
- L-Argininosuccinate_C10H17N4O6 <=> L-Arginine_C6H15N4O2 + Fumarate_C4H2O4 in the cytosol. N-(L-Argininosuccinate) arginie-lyase, encoded by peg.2947.
- L-Arginine_C6H15N4O2 + H+_H => CO2_CO2 + Agmatine_C5H16N4 in the cytosol. L-Arginine carboxy-lyase, encoded by peg.1465 or peg.27.
- NADPH_C21H27N7O17P3 + 3 O2_O2 + 2 L-Arginine_C6H15N4O2 <=> 2 H2O_H2O + NADP_C21H26N7O17P3 + H+_H + 2 Citrulline_C6H13N3O3 + 2 NO_NO in the cytosol. L-Arginine,NADPH:oxygen oxidoreductase (nitric-oxide-forming) (EC 1.14.13.39), encoded by peg.763.
- H2O_H2O + 1,2-dioctadecanoyl-sn-glycerol 3-phosphate => Phosphate_HO4P + H+_H + 1,2-Diacyl-sn-glycerol dioctadecanoyl in the cytosol. Phosphatidate phosphatase (n-C18:0) (EC 3.1.3.4), encoded by peg.2534.
- UDP-N-acetylglucosamine_C17H25N3O17P2 + Phosphoenolpyruvate_C3H3O6P <=> Phosphate_HO4P + H+_H + UDP-N-acetylglucosamine enolpyruvate in the cytosol. PhosphoenolpyruvateUDP-N-acetyl-D-glucosamine, encoded by peg.3683.
- 2-Oxoglutarate_C5H4O5 + TPP_C12H17N4O7P2S + H+_H => CO2_CO2 + 3-Carboxy-1-hydroxypropyl-ThPP_C16H22N4O10P2S in the cytosol. 2-OxoglutarateThiamin diphosphate 2-oxidoreductase(decarboxylating (EC 1.2.4.2), encoded by peg.1942.
- Lipoamide_C8H15NOS2 + 3-Carboxy-1-hydroxypropyl-ThPP_C16H22N4O10P2S <=> TPP_C12H17N4O7P2S + S-Succinyldihydrolipoamide_C12H20NO4S2 in the cytosol. 3-Carboxy-1-hydroxypropyl-ThPPlipoamde (EC 1.2.4.2), encoded by peg.1942.
- Lipoamide_C8H15NOS2 + 2-Hydroxyethyl-ThPP_C14H21N4O8P2S <=> TPP_C12H17N4O7P2S + S-Acetyldihydrolipoamide_C10H19NO2S2 in the cytosol. 2-(alpha-Hydroxyethyl)thiamine diphosphatelipoamide (EC 1.2.4.1), encoded by peg.1460 and peg.1461.
- H+_H + Oxalate_C2O4 => CO2_CO2 + Formate_CHO2 in the cytosol. Oxalate carboxy-lyase (EC 4.1.1.2), encoded by peg.1870 or peg.3330.
- O2_O2 + 1,2-dihydroxy-3-keto-5-methylthiopentene_C6H9O3S <=> Formate_CHO2 + CO_CHO + 3-Methylthiopropionate_C4H7O2S in the cytosol. 1,2-dihydroxy-5-(methylthio)pent-1-en-3-oneoxygen oxidoreductase (EC 1.13.11.53), encoded by peg.1364.
- NAD_C21H26N7O14P2 + Formate_CHO2 => NADH_C21H27N7O14P2 + CO2_CO2 in the cytosol. FormateNAD+ oxidoreductase (EC 1.2.1.2), encoded by peg.3678.
- H2O_H2O + 2 H+_H + Ureidoglycolate_C3H5N2O4 => CO2_CO2 + 2 NH3_H4N + Glyoxalate_C2HO3 in the cytosol. Ureidoglycolate amidohydrolase (decarboxylating), encoded by GROWMATCH.
- ATP_C10H13N5O13P3 + NH3_H4N + L-Glutamate_C5H8NO4 => ADP_C10H13N5O10P2 + Phosphate_HO4P + L-Glutamine_C5H10N2O3 + H+_H in the cytosol. L-Glutamateammonia ligase (ADP-forming), encoded by peg.1750.
- H2O_H2O + ATP_C10H13N5O13P3 + L-Glutamine_C5H10N2O3 + XMP_C10H12N4O9P => PPi_H2O7P2 + AMP_C10H13N5O7P + L-Glutamate_C5H8NO4 + H+_H + GMP_C10H13N5O8P in the cytosol. Xanthosine-5'-phosphateL-glutamine amido-ligase (AMP-forming), encoded by peg.636.
- L-Glutamine_C5H10N2O3 + D-fructose-6-phosphate_C6H12O9P <=> L-Glutamate_C5H8NO4 + D-Glucosamine phosphate in the cytosol. L-GlutamineD-fructose-6-phosphate aminotransferase (hexose, encoded by peg.178.
- D-Glucosamine1-phosphate_C6H14NO8P <=> D-Glucosamine phosphate in the cytosol. D-Glucosamine 1-phosphate 1,6-phosphomutase (EC 5.4.2.2), encoded by peg.177.
- H2O_H2O + D-Glucosamine phosphate => NH3_H4N + D-fructose-6-phosphate_C6H12O9P in the cytosol. D-Glucosamine-6-phosphate ketol-isomerase(deaminating), encoded by peg.237 or peg.3508.
- 2-Oxoglutarate_C5H4O5 + Ornithine_C5H13N2O2 <=> L-Glutamate_C5H8NO4 + L-Glutamate5-semialdehyde_C5H9NO3 in the cytosol. L-Ornithine2-oxo-acid aminotransferase, encoded by peg.4040.
- L-Glutamate_C5H8NO4 + Oxaloacetate_C4H2O5 => 2-Oxoglutarate_C5H4O5 + L-Aspartate_C4H6NO4 in the cytosol. L-Aspartate2-oxoglutarate aminotransferase, encoded by peg.2241 or peg.3775 or peg.957.
- 2-Oxoglutarate_C5H4O5 + H+_H => CO2_CO2 + 4-Oxobutanoate_C4H5O3 in the cytosol. 2-Oxoglutarate carboxy-lyase (EC 4.1.1.71), encoded by peg.3085.
- ATP_C10H13N5O13P3 + L-Aspartate_C4H6NO4 + 5'-Phosphoribosyl-4-carboxy-5-aminoimidazole_C9H13N3O9P => ADP_C10H13N5O10P2 + Phosphate_HO4P + 2 H+_H + SAICAR_C13H16N4O12P in the cytosol. 1-(5-Phosphoribosyl)-5-amino-4-carboxyimidazoleL-aspartate ligase, encoded by peg.646.
- H2O_H2O + 2 H+_H + Urea_CH4N2O => CO2_CO2 + 2 NH3_H4N in the cytosol. Urea amidohydrolase (EC 3.5.1.5), encoded by peg.3671 and peg.3672 and peg.3673.
- Oxaloacetate_C4H2O5 + Pretyrosine_C10H12NO5 <=> L-Aspartate_C4H6NO4 + Prephenate_C10H8O6 in the cytosol. L-Aspartate2-oxoglutarate aminotransferase (EC 2.6.1.57), encoded by peg.2266.
- L-Aspartate_C4H6NO4 + Carbamoylphosphate_CH3NO5P => Phosphate_HO4P + 2 H+_H + N-Carbamoyl-L-aspartate_C5H6N2O5 in the cytosol. Carbamoyl-phosphateL-aspartate carbamoyltransferase, encoded by peg.1551.
- GTP_C10H13N5O14P3 + L-Aspartate_C4H6NO4 + IMP_C10H12N4O8P => Phosphate_HO4P + GDP_C10H13N5O11P2 + 2 H+_H + Adenylosuccinate_C14H15N5O11P in the cytosol. IMPL-aspartate ligase (GDP-forming), encoded by peg.4048.
- H2O_H2O + ATP_C10H13N5O13P3 + L-Aspartate_C4H6NO4 + L-Glutamine_C5H10N2O3 => PPi_H2O7P2 + AMP_C10H13N5O7P + L-Glutamate_C5H8NO4 + L-Asparagine_C4H8N2O3 in the cytosol. L-aspartateL-glutamine amido-ligase (AMP-forming), encoded by peg.1079 or peg.3057 or peg.3997.
- Acetyl-CoA_C23H35N7O17P3S + L-Glutamate_C5H8NO4 => CoA_C21H33N7O16P3S + H+_H + N-Acetyl-L-glutamate_C7H9NO5 in the cytosol. Acetyl-CoAL-glutamate N-acetyltransferase, encoded by peg.1121.
- Pyruvate_C3H3O3 + L-Glutamate_C5H8NO4 => 2-Oxoglutarate_C5H4O5 + L-Alanine_C3H7NO2 in the cytosol. L-Alanine2-oxoglutarate aminotransferase, encoded by GAPFILLING.
- Chorismate_C10H8O6 <=> Prephenate_C10H8O6 in the cytosol. Chorismate pyruvatemutase, encoded by peg.2273.
- L-Glutamate5-semialdehyde_C5H9NO3 => H2O_H2O + H+_H + 1-Pyrroline-5-carboxylate_C5H6NO2 in the cytosol. L-glutamate 5-semialdehyde dehydratase (spontaneous), spontaneous (no gene).
- H2O_H2O + 1,2-dihexadecanoyl-sn-glycerol 3-phosphate => Phosphate_HO4P + H+_H + 1,2-Diacyl-sn-glycerol dihexadecanoyl in the cytosol. Phosphatidate phosphatase (n-C16:0) (EC 3.1.3.4), encoded by peg.2534.
- H2O_H2O + 1,2-ditetradecanoyl-sn-glycerol 3-phosphate => Phosphate_HO4P + H+_H + 1,2-Diacyl-sn-glycerol ditetradecanoyl in the cytosol. Phosphatidate phosphatase (n-C14:0) (EC 3.1.3.4), encoded by peg.2534.
- H2O_H2O + XTP_C10H12N4O15P3 => Phosphate_HO4P + H+_H + XDP_C10H12N4O12P2 in the cytosol. nucleoside-triphosphatase (XTP) (EC 3.6.1.15), encoded by peg.2839.
- H2O_H2O + dITP_C10H12N4O13P3 => Phosphate_HO4P + H+_H + dIDP_C10H12N4O10P2 in the cytosol. nucleoside-triphosphatase (dITP) (EC 3.6.1.15), encoded by peg.2839.
- R-3-hydroxypalmitoyl-acyl-carrierprotein-_C27H51N2O9PRS <=> H2O_H2O + (2E)-Hexadecenoyl-[acp]_C27H49N2O8PRS in the cytosol. (3R)-3-Hydroxypalmitoyl-[acyl-carrier-protein] hydro-lyase (EC 2.3.1.85), encoded by peg.3644.
- H2O_H2O + 5-Amino-6--5-phosphoribitylaminouracil_C9H16N4O9P => Phosphate_HO4P + H+_H + 4--1-D-Ribitylamino-5-aminouracil_C9H16N4O6 in the cytosol. pyrimidine phosphatase (EC 3.1.3.-), encoded by GAPFILLING.
- H2O_H2O + 5-Hydroxyisourate_C5H4N4O4 => CO2_CO2 + (R)-Allantoin in the cytosol. rxn04132, spontaneous (no gene).
- H2O_H2O + Acrylamide_C3H5NO => NH3_H4N + Acrylate_C3H3O2 in the cytosol. R311-RXN (EC 3.5.1.4), encoded by peg.1359.
- (S)-3-Hydroxyhexadecanoyl-CoA_C37H63N7O18P3S <=> H2O_H2O + (2E)-Hexadecenoyl-CoA_C37H61N7O17P3S in the cytosol. (S)-3-Hydroxyhexadecanoyl-CoA hydro-lyase (EC 4.2.1.17), encoded by peg.1719 or peg.2857.
- 2-Methylcitrate_C7H7O7 <=> H2O_H2O + cis-2-Methylaconitate_C7H5O6 in the cytosol. 2-Hydroxybutane-1,2,3-tricarboxylate hydro-lyase, encoded by peg.2417.
- H2O_H2O + Methacrylyl-CoA_C25H37N7O17P3S <=> (S)-3-Hydroxyisobutyryl-CoA_C25H39N7O18P3S in the cytosol. (S)-3-Hydroxyisobutyryl-CoA hydro-lyase (EC 4.2.1.17), encoded by peg.1719 or peg.2857.
- H2O_H2O + Phosphoribosyl-ATP_C15H21N5O20P4 => PPi_H2O7P2 + Phosphoribosyl-AMP_C15H21N5O14P2 in the cytosol. Phosphoribosyl-ATP pyrophosphohydrolase, encoded by peg.3492.
- H2O_H2O + 2',3'-Cyclic UMP => 3'-UMP_C9H12N2O9P in the cytosol. 2',3'-Cyclic UMP 3'-nucleotidohydrolase (EC 3.1.4.16), encoded by peg.784.
- H2O_H2O + GA2_C39H69N2O18R <=> N-Acetyl-D-chondrosamine_C8H15NO6 + LacCer in the cytosol. beta-D-Galactosyl-1,4-beta-D-glucosylceramide (EC 3.2.1.52), encoded by peg.3585.
- H2O_H2O + Nicotinate ribonucleotide => Phosphate_HO4P + H+_H + Nicotinate D-ribonucleoside in the cytosol. Nicotinate D-ribonucleotide phosphohydrolase (EC 3.1.3.5), encoded by peg.784 or peg.733.
- Hydroxymethylbilane_C40H38N4O17 <=> H2O_H2O + UroporphyrinogenIII_C40H36N4O16 in the cytosol. Hydroxymethylbilane hydro-lyase(cyclizing), encoded by peg.2817 or peg.329.
- H2O_H2O + Indole-3-acetamide_C10H10N2O => NH3_H4N + Indoleacetate_C10H8NO2 in the cytosol. Indole-3-acetamide amidohydrolase (EC 3.5.1.4), encoded by peg.1359.
- H2O_H2O + Isochorismate_C10H8O6 => Pyruvate_C3H3O3 + 2,3-Dihydroxy-2,3-dihydrobenzoate_C7H7O4 in the cytosol. Isochorismate pyruvate-hydrolase, encoded by peg.3203 or peg.507.
- Pyruvate_C3H3O3 + L-Aspartate4-semialdehyde_C4H7NO3 => 2 H2O_H2O + H+_H + Dihydrodipicolinate_C7H5NO4 in the cytosol. L-Aspartate-4-semialdehyde hydro-lyase (adding pyruvate and, encoded by peg.1680.
- ABEE_C7H6NO2 + 6-hydroxymethyl dihydropterin <=> H2O_H2O + Dihydropteroate_C14H13N6O3 in the cytosol. 2-Amino-4-hydroxy-6-hydroxymethyl-7,8-dihydropteridine4- (EC 2.5.1.15), encoded by peg.77.
- H2O_H2O + 4-Nitrophenyl phosphate => Phosphate_HO4P + H+_H + PNP_C6H5NO3 in the cytosol. 4-Nitrophenyl phosphate phosphohydrolase (EC 3.1.3.1), encoded by peg.574.
- H2O_H2O + L-histidinol-phosphate_C6H12N3O4P => Phosphate_HO4P + H+_H + L-Histidinol_C6H12N3O in the cytosol. L-Histidinol-phosphate phosphohydrolase, encoded by peg.2965.
- 4-Imidazolone-5-propanoate_C6H7N2O3 <=> H2O_H2O + Urocanate_C6H5N2O2 in the cytosol. 4,5-Dihydro-4-oxo-5-imidazolepropanoate hydro-lyase (EC 4.2.1.49), encoded by peg.3941.
- H2O_H2O + D-O-Phosphoserine_C3H7NO6P => Phosphate_HO4P + H+_H + D-Serine_C3H7NO3 in the cytosol. D-O-Phosphoserine phosphohydrolase (EC 3.1.3.3), encoded by peg.474.
- H2O_H2O + O2_O2 + Phenethylamine_C8H12N => NH3_H4N + H2O2_H2O2 + alpha-Tolualdehyde_C8H8O in the cytosol. Phenethylamineoxygen oxidoreductase (deaminating) (EC 1.4.3.4), encoded by GROWMATCH.
- H2O2_H2O2 + 2 GSH_C10H16N3O6S => 2 H2O_H2O + Oxidized glutathione in the cytosol. Glutathionehydrogen-peroxide oxidoreductase (EC 1.11.1.9), encoded by peg.2196.
- H2O_H2O + NG,NG-Dimethyl-L-arginine => Citrulline_C6H13N3O3 + (CH3)2NH_C2H8N in the cytosol. NG,NG-Dimethyl-L-arginine dimethylamidohydrolase (EC 3.5.3.18), encoded by peg.1304.
- H2O_H2O + Gp_C10H13N5O8P => Phosphate_HO4P + H+_H + Guanosine_C10H13N5O5 in the cytosol. Guanosine 3'-phosphate phosphohydrolase (EC 3.1.3.6), encoded by peg.784 or peg.733.
- Isocitrate_C6H5O7 <=> H2O_H2O + cis-Aconitate_C6H3O6 in the cytosol. isocitrate hydro-lyase (EC 4.2.1.3), encoded by peg.1804.
- Citrate_C6H5O7 <=> H2O_H2O + cis-Aconitate_C6H3O6 in the cytosol. citrate hydro-lyase (EC 4.2.1.3), encoded by peg.1804.
- H2O_H2O + Phosphoenolpyruvate_C3H3O6P + D-Erythrose4-phosphate_C4H8O7P => Phosphate_HO4P + H+_H + DAHP_C7H11O10P in the cytosol. PhosphoenolpyruvateD-erythrose-4-phosphate (EC 4.1.2.15), encoded by peg.2978.
- DAHP_C7H11O10P => Phosphate_HO4P + H+_H + 5-Dehydroquinate_C7H9O6 in the cytosol. 2-Dehydro-3-deoxy-D-arabino-heptonate 7-phosphate phosphate-lyase (EC 4.2.3.4), encoded by peg.2274.
- H2O_H2O + Phosphoenolpyruvate_C3H3O6P + N-Acetyl-D-mannosamine_C8H15NO6 => Phosphate_HO4P + H+_H + Neu5Ac_C11H18NO9 in the cytosol. N-Acetylneuraminate pyruvate-lyase (pyruvate-phosphorylating) (EC 2.5.1.56), encoded by peg.3792.
- Neu5Ac_C11H18NO9 <=> Pyruvate_C3H3O3 + N-Acetyl-D-mannosamine_C8H15NO6 in the cytosol. N-Acetylneuraminate pyruvate-lyase, encoded by GROWMATCH.
- N-Acetyl-D-glucosamine_C8H15NO6 <=> N-Acetyl-D-mannosamine_C8H15NO6 in the cytosol. N-Acyl-D-glucosamine 2-epimerase (EC 5.1.3.8), encoded by GROWMATCH.
- Pyruvate_C3H3O3 + L-Serine_C3H7NO3 => L-Alanine_C3H7NO2 + Hydroxypyruvate_C3H3O4 in the cytosol. L-Serinepyruvate aminotransferase (EC 2.6.1.51), encoded by peg.3258.
- H2O_H2O + (R)-S-Lactoylglutathione_C13H20N3O8S => GSH_C10H16N3O6S + H+_H + D-Lactate_C3H5O3 in the cytosol. S-(2-Hydroxyacyl)glutathione hydrolase, encoded by peg.2483 or peg.1711.
- (R)-S-Lactoylglutathione_C13H20N3O8S <=> GSH_C10H16N3O6S + 2-Oxopropanal_C3H4O2 in the cytosol. (R)-S-Lactoylglutathione methylglyoxal-lyase (isomerizing), encoded by peg.716 or peg.3842 or peg.4092 or peg.2397 or peg.2696 or peg.3271.
- H2O_H2O + dTMP_C10H14N2O8P => Phosphate_HO4P + H+_H + Thymidine_C10H14N2O5 in the cytosol. Thymidylate 5'-phosphohydrolase (EC 3.1.3.5), encoded by peg.784 or peg.733.
- H2O_H2O + Glycerophosphoethanolamine_C5H14NO6P <=> Glycerol-3-phosphate_C3H8O6P + Aminoethanol_C2H8NO in the cytosol. sn-Glycero-3-phosphoethanolamine glycerophosphohydrolase (EC 3.1.4.46), encoded by peg.962 or peg.214 or peg.2422.
- Glycerol-3-phosphate_C3H8O6P + fa6coa => CoA_C21H33N7O16P3S + 1-isohexadecanoyl-sn-glycerol 3-phosphate in the cytosol. isohexadecanoyl-glycerol-3-phosphate O-acyltransferase (EC 2.3.1.15), encoded by peg.1591 and peg.1810.
- Glycerol-3-phosphate_C3H8O6P + fa4coa => CoA_C21H33N7O16P3S + 1-anteisopentadecanoyl-sn-glycerol 3-phosphate in the cytosol. anteisopentadecanoyl-glycerol-3-phosphate O-acyltransferase (EC 2.3.1.15), encoded by peg.1591 and peg.1810.
- Glycerol-3-phosphate_C3H8O6P + fa3coa => CoA_C21H33N7O16P3S + 1-isopentadecanoyl-sn-glycerol 3-phosphate in the cytosol. isopentadecanoyl-glycerol-3-phosphate O-acyltransferase (EC 2.3.1.15), encoded by peg.1591 and peg.1810.
- Glycerol-3-phosphate_C3H8O6P + fa1coa => CoA_C21H33N7O16P3S + 1-isotetradecanoyl-sn-glycerol 3-phosphate in the cytosol. isotetradecanoyl-glycerol-3-phosphate O-acyltransferase (EC 2.3.1.15), encoded by peg.1591 and peg.1810.
- Glycerol-3-phosphate_C3H8O6P + fa11coa => CoA_C21H33N7O16P3S + 1-isoheptadecanoyl-sn-glycerol 3-phosphate in the cytosol. isoheptadecanoyl-glycerol-3-phosphate O-acyltransferase (EC 2.3.1.15), encoded by peg.1591 and peg.1810.
- Glycerol-3-phosphate_C3H8O6P + fa12coa => CoA_C21H33N7O16P3S + 1-anteisoheptadecanoyl-sn-glycerol 3-phosphate in the cytosol. anteisoheptadecanoyl-glycerol-3-phosphate O-acyltransferase (EC 2.3.1.15), encoded by peg.1591 and peg.1810.
- Glycerol-3-phosphate_C3H8O6P + Myristoyl-CoA_C35H59N7O17P3S => CoA_C21H33N7O16P3S + 1-tetradecanoyl-sn-glycerol 3-phosphate in the cytosol. myristoyl-glycerol-3-phosphate O-acyltransferase (EC 2.3.1.15), encoded by peg.1591 and peg.1810.
- Myristoyl-CoA_C35H59N7O17P3S + 1-tetradecanoyl-sn-glycerol 3-phosphate => CoA_C21H33N7O16P3S + 1,2-ditetradecanoyl-sn-glycerol 3-phosphate in the cytosol. myristoyl-1-acylglycerol-3-phosphate O-acyltransferase (EC 2.3.1.51), encoded by peg.954.
- Glycerol-3-phosphate_C3H8O6P + Menaquinone 7 => Glycerone-phosphate_C3H6O6P + mql7 in the cytosol. glycerol-3-phosphate dehydrogenase (menaquinone 7) (EC 1.1.99.5), encoded by peg.930.
- H2O_H2O + 4-Hydroxybenzoyl-CoA_C28H37N7O18P3S => CoA_C21H33N7O16P3S + H+_H + 4-Hydroxybenzoate_C7H5O3 in the cytosol. 4-Hydroxybenzoyl-CoA hydrolase (EC 3.1.2.23), encoded by peg.1807.
- H2O_H2O + 2-Phosphoglycolate_C2H3O6P => Phosphate_HO4P + H+_H + Glycolate_C2H3O3 in the cytosol. 2-Phosphoglycolate phosphohydrolase, encoded by GROWMATCH.
- H2O_H2O + Cystathionine => NH3_H4N + Pyruvate_C3H3O3 + Homocysteine_C4H9NO2S in the cytosol. Cystathionine L-homocysteine-lyase (deaminating) (EC 4.4.1.8), encoded by peg.1189.
- H2O_H2O + Inositol 1-phosphate => Phosphate_HO4P + H+_H + L-Inositol_C6H12O6 in the cytosol. myo-Inositol 1-phosphate phosphahydrolase, encoded by peg.1469.
- L-Malate_C4H4O5 <=> H2O_H2O + Fumarate_C4H2O4 in the cytosol. (S)-Malate hydro-lyase, encoded by peg.3310.
- H2O_H2O + L-Glutamine_C5H10N2O3 + PRPP_C5H10O14P3 => PPi_H2O7P2 + L-Glutamate_C5H8NO4 + 5-Phosphoribosylamine_C5H12NO7P in the cytosol. 5-Phosphoribosylaminepyrophosphate phosphoribosyltransferase, encoded by peg.650.
- H2O_H2O + ADPribose_C15H21N5O14P2 => AMP_C10H13N5O7P + ribose-5-phosphate_C5H10O8P in the cytosol. ADPribose ribophosphohydrolase (EC 3.6.1.13), encoded by peg.2366.
- ribose-5-phosphate_C5H10O8P <=> D-Ribulose5-phosphate_C5H10O8P in the cytosol. D-Ribose-5-phosphate ketol-isomerase, encoded by peg.3699.
- H2O_H2O + 10-Formyltetrahydrofolate_C20H21N7O7 => Formate_CHO2 + H+_H + Tetrahydrofolate_C19H21N7O6 in the cytosol. 10-Formyltetrahydrofolate amidohydrolase, encoded by peg.1313.
- NAD_C21H26N7O14P2 + Glycine_C2H5NO2 + Tetrahydrofolate_C19H21N7O6 => NADH_C21H27N7O14P2 + CO2_CO2 + NH3_H4N + 5-10-Methylenetetrahydrofolate_C20H21N7O6 in the cytosol. glycine synthase (EC 2.1.2.10), encoded by peg.2459 and peg.2460 and peg.2461 and peg.3285.
- NADP_C21H26N7O17P3 + 5-10-Methylenetetrahydrofolate_C20H21N7O6 <=> NADPH_C21H27N7O17P3 + 5-10-Methenyltetrahydrofolate_C20H20N7O6 in the cytosol. 5,10-methylenetetrahydrofolateNADP+ oxidoreductase, encoded by peg.2435.
- NADPH_C21H27N7O17P3 + 1,3-Bisphospho-D-glycerate_C3H6O10P2 => NADP_C21H26N7O17P3 + Phosphate_HO4P + Glyceraldehyde3-phosphate_C3H6O6P in the cytosol. D-Glyceraldehyde-3-phosphateNADP+ oxidoreductase(phosphorylating) (EC 1.2.1.12), encoded by peg.2905.
- NADP_C21H26N7O17P3 + 6-Phospho-D-gluconate_C6H11O10P => NADPH_C21H27N7O17P3 + CO2_CO2 + D-Ribulose5-phosphate_C5H10O8P in the cytosol. 6-Phospho-D-gluconateNADP+ 2-oxidoreductase (decarboxylating), encoded by peg.2391 or peg.4014.
- NADP_C21H26N7O17P3 + L-Malate_C4H4O5 => NADPH_C21H27N7O17P3 + CO2_CO2 + Pyruvate_C3H3O3 in the cytosol. (S)-MalateNADP+ oxidoreductase(oxaloacetate-decarboxylating) (EC 1.1.1.39), encoded by peg.2925.
- L-Serine_C3H7NO3 + Tetrahydrofolate_C19H21N7O6 => H2O_H2O + Glycine_C2H5NO2 + 5-10-Methylenetetrahydrofolate_C20H21N7O6 in the cytosol. 5,10-Methylenetetrahydrofolateglycine hydroxymethyltransferase, encoded by peg.3697.
- H2O_H2O + Oxaloacetate_C4H2O5 + Propionyl-CoA_C24H37N7O17P3S => CoA_C21H33N7O16P3S + H+_H + 2-Methylcitrate_C7H7O7 in the cytosol. 2-Methylcitrate oxaloacetate-lyase (EC 4.1.3.31), encoded by peg.2418.
- H2O_H2O + L-Cysteine_C3H7NO2S => NH3_H4N + Pyruvate_C3H3O3 + H2S_H2S in the cytosol. L-Cysteine L-homocysteine-lyase (deaminating) (EC 4.4.1.1), encoded by peg.1189.
- H2S_H2S + O-Acetyl-L-serine_C5H9NO4 => Acetate_C2H3O2 + H+_H + L-Cysteine_C3H7NO2S in the cytosol. O3-Acetyl-L-serine acetate-lyase (adding hydrogen sulfide) (EC 2.5.1.65), encoded by peg.73.
- Acetate_C2H3O2 + Butyryl-CoA_C25H39N7O17P3S <=> Acetyl-CoA_C23H35N7O17P3S + Butyrate_C4H7O2 in the cytosol. Butanoyl-CoAacetate CoA-transferase, encoded by peg.1976 and peg.1977.
- Acetyl-CoA_C23H35N7O17P3S + D-Glucosamine1-phosphate_C6H14NO8P => CoA_C21H33N7O16P3S + H+_H + N-Acetyl-D-glucosamine1-phosphate_C8H15NO9P in the cytosol. Acetyl-CoAD-glucosamine-1-phosphate N-acetyltransferase (EC 2.3.1.4), encoded by peg.50.
- Acetyl-CoA_C23H35N7O17P3S + N-Hydroxyarylamine => CoA_C21H33N7O16P3S + N-Acetoxyarylamine in the cytosol. Acetyl-CoA:N-hydroxyarylamine O-acetyltransferase (EC 2.3.1.118), encoded by peg.3479.
- CTP_C9H13N3O14P3 + L-Cysteine_C3H7NO2S + 4-phosphopantothenate_C9H16NO8P => PPi_H2O7P2 + CMP_C9H13N3O8P + (R)-4'-Phosphopantothenoyl-L-cysteine_C12H21N2O9PS in the cytosol. phosphopantothenate-cysteine ligase, encoded by peg.1572.
- H2O_H2O + D-fructose-1,6-bisphosphate_C6H12O12P2 => Phosphate_HO4P + H+_H + D-fructose-6-phosphate_C6H12O9P in the cytosol. D-Fructose-1,6-bisphosphate 1-phosphohydrolase, encoded by peg.3716 or peg.4025.
- H2O_H2O + ITP_C10H12N4O14P3 => Phosphate_HO4P + H+_H + IDP_C10H12N4O11P2 in the cytosol. ITP diphosphohydrolase (EC 3.6.1.5), encoded by peg.2839.
- H2O_H2O + ATP_C10H13N5O13P3 + L-Glutamine_C5H10N2O3 + UTP_C9H12N2O15P3 => ADP_C10H13N5O10P2 + Phosphate_HO4P + L-Glutamate_C5H8NO4 + CTP_C9H13N3O14P3 + 2 H+_H in the cytosol. UTPammonia ligase(ADP-forming), encoded by peg.3722.
- H2O_H2O + L-Arginine_C6H15N4O2 <=> Ornithine_C5H13N2O2 + Urea_CH4N2O in the cytosol. L-Arginine amidinohydrolase (EC 3.5.3.1), encoded by peg.4038.
- Ornithine_C5H13N2O2 + Carbamoylphosphate_CH3NO5P => Phosphate_HO4P + 2 H+_H + Citrulline_C6H13N3O3 in the cytosol. Carbamoyl-phosphateL-ornithine carbamoyltransferase, encoded by peg.1126.
- H2O_H2O + GTP_C10H13N5O14P3 => Formate_CHO2 + H+_H + 7,8-Dihydroneopterin 3'-triphosphate in the cytosol. GTP 7,8-8,9-dihydrolase, encoded by peg.2282.
- H2O_H2O + Acetamide_C2H5NO => NH3_H4N + Acetate_C2H3O2 in the cytosol. Acetamide amidohydrolase (EC 3.5.1.4), encoded by peg.1359.
- H2O_H2O + L-Glutamine_C5H10N2O3 => NH3_H4N + L-Glutamate_C5H8NO4 in the cytosol. L-Glutamine amidohydrolase (EC 3.5.1.38), encoded by peg.1485 or peg.244.
- H2O_H2O + Adenosine 3-5-bisphosphate => Phosphate_HO4P + AMP_C10H13N5O7P + H+_H in the cytosol. Adenosine 3',5'-bisphosphate 3'(2')-phosphohydrolase, encoded by GAPFILLING.
- NAD_C21H26N7O14P2 + L-Malate_C4H4O5 => NADH_C21H27N7O14P2 + CO2_CO2 + Pyruvate_C3H3O3 in the cytosol. (S)-MalateNADP+ oxidoreductase(oxaloacetate-decarboxylating) (EC 1.1.1.39), encoded by peg.2360 or peg.2991 or peg.3712.
- Succinyl-CoA_C25H36N7O19P3S + L-Homoserine_C4H9NO3 => CoA_C21H33N7O16P3S + O-Succinyl-L-homoserine_C8H12NO6 in the cytosol. Succinyl-CoAL-homoserine O-succinyltransferase, encoded by peg.2197.
- 24 ATP_C10H13N5O13P3 + 24 D-Alanine_C3H7NO2 + Isohexadecanoyllipoteichoic acid (n=24), linked, unsubstituted => 24 PPi_H2O7P2 + 24 AMP_C10H13N5O7P + Isohexadecanoyllipoteichoic acid (n=24), linked, D-alanine substituted in the cytosol. isohexadecanoyl-lipoteichoic acid synthesis (n=24), unlinked, D-alanine substituted, encoded by peg.3558.
- 24 ATP_C10H13N5O13P3 + 24 D-Alanine_C3H7NO2 + Isopentadecanoyllipoteichoic acid (n=24), linked, unsubstituted => 24 PPi_H2O7P2 + 24 AMP_C10H13N5O7P + Isopentadecanoyllipoteichoic acid (n=24), linked, D-alanine substituted in the cytosol. isopentadecanoyl-lipoteichoic acid synthesis (n=24), unlinked, D-alanine substituted, encoded by peg.3558.
- 24 ATP_C10H13N5O13P3 + 24 D-Alanine_C3H7NO2 + Isotetradecanoyllipoteichoic acid (n=24), linked, unsubstituted => 24 PPi_H2O7P2 + 24 AMP_C10H13N5O7P + Isotetradecanoyllipoteichoic acid (n=24), linked, D-alanine substituted in the cytosol. isotetradecanoyl-lipoteichoic acid synthesis (n=24), unlinked, D-alanine substituted, encoded by peg.3558.
- 24 ATP_C10H13N5O13P3 + 24 D-Alanine_C3H7NO2 + Anteisoheptadecanoyllipoteichoic acid (n=24), linked, unsubstituted => 24 PPi_H2O7P2 + 24 AMP_C10H13N5O7P + Anteisoheptadecanoyllipoteichoic acid (n=24), linked, D-alanine substituted in the cytosol. anteisoheptadecanoyl-lipoteichoic acid synthesis (n=24), unlinked, D-alanine substituted, encoded by peg.3558.
- 24 ATP_C10H13N5O13P3 + 24 D-Alanine_C3H7NO2 + Isoheptadecanoyllipoteichoic acid (n=24), linked, unsubstituted => 24 PPi_H2O7P2 + 24 AMP_C10H13N5O7P + Isoheptadecanoyllipoteichoic acid (n=24), linked, D-alanine substituted in the cytosol. isoheptadecanoyl-lipoteichoic acid synthesis (n=24), unlinked, D-alanine substituted, encoded by peg.3558.
- 24 ATP_C10H13N5O13P3 + 24 D-Alanine_C3H7NO2 + Stearoyllipoteichoic acid (n=24), linked, unsubstituted => 24 PPi_H2O7P2 + 24 AMP_C10H13N5O7P + Stearoyllipoteichoic acid (n=24), linked, D-alanine substituted in the cytosol. stearoyl-lipoteichoic acid synthesis (n=24), unlinked, D-alanine substituted, encoded by peg.3558.
- 24 ATP_C10H13N5O13P3 + 24 D-Alanine_C3H7NO2 + Myristoyllipoteichoic acid (n=24), linked, unsubstituted => 24 PPi_H2O7P2 + 24 AMP_C10H13N5O7P + 2 H+_H + Myristoyllipoteichoic acid (n=24), linked, D-alanine substituted in the cytosol. myristoyl-lipoteichoic acid synthesis (n=24), unlinked, D-alanine substituted, encoded by peg.3558.
- 24 ATP_C10H13N5O13P3 + 24 D-Alanine_C3H7NO2 + Palmitoyllipoteichoic acid (n=24), linked, unsubstituted => 24 PPi_H2O7P2 + 24 AMP_C10H13N5O7P + Palmitoyllipoteichoic acid (n=24), linked, D-alanine substituted in the cytosol. palmitoyl-lipoteichoic acid synthesis (n=24), unlinked, D-alanine substituted, encoded by peg.3558.
- 45 ATP_C10H13N5O13P3 + 45 D-Alanine_C3H7NO2 + Prenol-45n_teichoic acid_C206H386N2O242P47 => 45 PPi_H2O7P2 + 45 AMP_C10H13N5O7P + Prenol-45n teichoic acid-alanine substituted in the cytosol. D-alanine-poly(phosphoribitol) ligase (EC 6.1.1.13), encoded by peg.3855 and peg.3856 and peg.3857 and peg.3858.
- ATP_C10H13N5O13P3 + D-Glutamate_C5H8NO4 + UDP-N-acetylmuramoyl-L-alanine_C23H33N4O20P2 => ADP_C10H13N5O10P2 + Phosphate_HO4P + H+_H + UDP-N-acetylmuramoyl-L-alanyl-D-glutamate_C28H39N5O23P2 in the cytosol. UDP-N-acetylmuramoyl-L-alanineD-glutamate ligase(ADP-forming), encoded by peg.1522.
- ATP_C10H13N5O13P3 + 5-Formyltetrahydrofolate_C20H21N7O7 => ADP_C10H13N5O10P2 + Phosphate_HO4P + 5-10-Methenyltetrahydrofolate_C20H20N7O6 in the cytosol. 5-Formyltetrahydrofolate cyclo-ligase (ADP-forming) (EC 6.3.3.2), encoded by peg.2493.
- ATP_C10H13N5O13P3 + PRPP_C5H10O14P3 => PPi_H2O7P2 + Phosphoribosyl-ATP_C15H21N5O20P4 in the cytosol. 1-(5-Phospho-D-ribosyl)-ATPpyrophosphate phosphoribosyl-transferase, encoded by peg.3498 and peg.3499.
- D-Fructose_C6H12O6 => D-Glucose_C6H12O6 in the cytosol. xylose isomerase, encoded by peg.1764.
- L-Lysine_C6H15N2O2 <=> L-beta-Lysine_C6H15N2O2 in the cytosol. L-Lysine 2,3-aminomutase (EC 5.4.3.2), encoded by peg.1973.
- L-Serine_C3H7NO3 + CDP-1,2-diisohexadecanoylglycerol => CMP_C9H13N3O8P + H+_H + Diisohexadecanoylphosphatidylserine in the cytosol. isohexadecanoyl-CDPdiacylglycerol-serine O-phosphatidyltransferase (EC 2.7.8.8), encoded by peg.228.
- Amylose_C30H52O26 <=> Glycogen_C30H52O26 in the cytosol. 1,4-alpha-glucan branching enzyme (EC 2.4.1.18), encoded by peg.3101.
- strcoa_C39H67N7O17P3S + 1-octadecanoyl-sn-glycerol 3-phosphate => CoA_C21H33N7O16P3S + 1,2-dioctadecanoyl-sn-glycerol 3-phosphate in the cytosol. stearoyl-1-acylglycerol-3-phosphate O-acyltransferase (EC 2.3.1.51), encoded by peg.954.
- 2-Succinyl-5-enolpyruvyl-6-hydroxy-3-cyclohexene-1-carboxylate_C14H13O9 => Pyruvate_C3H3O3 + SHCHC_C11H10O6 in the cytosol. 2-succinyl-6-hydroxy-2,4-cyclohexadiene-1-carboxylate synthase (EC 4.2.99.20), encoded by peg.3084.
- Palmitoyl-CoA_C37H63N7O17P3S + 1-hexadecanoyl-sn-glycerol 3-phosphate => CoA_C21H33N7O16P3S + 1,2-dihexadecanoyl-sn-glycerol 3-phosphate in the cytosol. palmitoyl-1-acylglycerol-3-phosphate O-acyltransferase (EC 2.3.1.51), encoded by peg.954.
- 2,3-Dihydroxy-3-methylvalerate_C6H11O4 => H2O_H2O + (R)-2-Oxo-3-methylpentanoate_C6H9O3 in the cytosol. dihydroxy-acid dehydratase (2,3-dihydroxy-3-methylpentanoate) (EC 4.2.1.9), encoded by peg.2193.
- L-Serine_C3H7NO3 + CDP-1,2-dioctadecanoylglycerol_C48H87N3O15P2 => CMP_C9H13N3O8P + H+_H + phosphatidylserine dioctadecanoyl in the cytosol. Phosphatidylserine syntase (n-C180) (EC 2.7.8.8), encoded by peg.228.
- Isopentenyldiphosphate_C5H10O7P2 + Geranylgeranyl diphosphate => PPi_H2O7P2 + pendp_C25H42O7P2 in the cytosol. GGTT, encoded by peg.2278 and peg.2280.
- APS_C10H12N5O10PS + trdrd_C6H9NO2R2S2 => AMP_C10H13N5O7P + Sulfite_HO3S + trdox_C6H7NO2R2S2 in the cytosol. APSPTi (EC 1.8.4.10), encoded by peg.1559 or peg.1093.
- 3-phosphoadenylylsulfate_C10H12N5O13P2S + trdrd_C6H9NO2R2S2 => Adenosine 3-5-bisphosphate + Sulfite_HO3S + trdox_C6H7NO2R2S2 in the cytosol. adenosine 3',5'-bisphosphate,sulfiteoxidized-thioredoxin oxidoreductase, encoded by peg.1559 or peg.1093.
- O2_O2 + 1,2-dihydroxy-3-keto-5-methylthiopentene_C6H9O3S => Formate_CHO2 + H+_H + 4-methylthio 2-oxobutyrate in the cytosol. 1,2-dihydroxy-5-(methylthio)pent-1-en-3-oneoxygen oxidoreductase (EC 1.13.11.54), encoded by peg.1364.
- L-ribulose-5-phosphate_C5H10O8P <=> D-Xylulose5-phosphate_C5H10O8P in the cytosol. L-ribulose-5-phosphate 4-epimerase, encoded by peg.2881.
- D-Mannonate_C6H11O7 => H2O_H2O + 2-keto-3-deoxygluconate_C6H9O6 in the cytosol. D-mannonate hydro-lyase, encoded by peg.1235.
- 2,3-Dihydroxy-3-methylvalerate_C6H11O4 => H2O_H2O + 3MOP_C6H9O3 in the cytosol. (R)-2,3-Dihydroxy-3-methylpentanoate hydro-lyase (EC 4.2.1.9), encoded by peg.2193.
- N-5-phosphoribosyl-anthranilate_C12H14NO9P <=> 1-(2-carboxyphenylamino)-1-deoxyribulose 5-phosphate in the cytosol. N-(5-Phospho-beta-D-ribosyl)anthranilate ketol-isomerase, encoded by peg.2269.
- Dihydroneopterin_C9H13N5O4 <=> Glycolaldehyde_C2H4O2 + 6-hydroxymethyl dihydropterin in the cytosol. 2-Amino-4-hydroxy-6-(D-erythro-1,2,3-trihydroxypropyl)-7,8- (EC 4.1.2.25), encoded by peg.78.
- beta-D-Glucose 1-phosphate <=> beta-D-Glucose 6-phosphate in the cytosol. beta-D-Glucose 1-phosphate 1,6-phosphomutase (EC 5.4.2.6), encoded by peg.3461.
- O2_O2 + 2 Isobutyryl-CoA_C25H39N7O17P3S => 2 H2O_H2O + 2 Methacrylyl-CoA_C25H37N7O17P3S in the cytosol. 2-Methylpropanoyl-CoAoxygen 2,3-oxidoreductase (EC 1.3.99.2), encoded by peg.2419.
- L-Rhamnose_C6H12O5 <=> L-Rhamnulose_C6H12O5 in the cytosol. L-Rhamnose ketol-isomerase, encoded by peg.3121.
- 2-Aminoadipate 6-semialdehyde => H2O_H2O + H+_H + delta1-Piperideine-6-L-carboxylate_C6H8NO2 in the cytosol. 2-Aminoadipate 6-semialdehyde, spontaneous (no gene).
- PRPP_C5H10O14P3 + Orotate_C5H3N2O4 => PPi_H2O7P2 + Orotidylic acid in the cytosol. Orotidine-5'-phosphatepyrophosphate phosphoribosyltransferase, encoded by peg.1558.
- D-mannose-6-phosphate_C6H12O9P <=> D-Mannose1-phosphate_C6H12O9P in the cytosol. D-Mannose 6-phosphate 1,6-phosphomutase, encoded by peg.931.
- 2-Phospho-D-glycerate_C3H5O7P <=> 3-Phosphoglycerate_C3H5O7P in the cytosol. 2-Phospho-D-glycerate 2,3-phosphomutase (EC 5.4.2.4), encoded by peg.3397.
- Glucuronate_C6H9O7 <=> D-Fructuronate_C6H9O7 in the cytosol. D-Glucuronate ketol-isomerase, encoded by peg.1231.
- Citrate_C6H5O7 <=> Isocitrate_C6H5O7 in the cytosol. citrate hydro-lyase, encoded by peg.1804.
- Isobutyryl-CoA_C25H39N7O17P3S <=> Butyryl-CoA_C25H39N7O17P3S in the cytosol. 2-Methylpropanoyl-CoA CoA-carbonylmutase (EC 5.4.99.13), encoded by GROWMATCH.
- L-Threonine_C4H9NO3 => NH3_H4N + 2-Oxobutyrate_C4H5O3 in the cytosol. L-threonine ammonia-lyase (EC 4.3.1.19), encoded by peg.2183.
- L-Serine_C3H7NO3 => NH3_H4N + Pyruvate_C3H3O3 in the cytosol. L-serine ammonia-lyase (EC 4.3.1.15), encoded by peg.1587 and peg.1588.
- 2 5-Aminolevulinate_C5H9NO3 => 2 H2O_H2O + H+_H + Porphobilinogen_C10H13N2O4 in the cytosol. 5-Aminolevulinate hydro-lyase(adding 5-aminolevulinate and, encoded by peg.2816.